Vancomycin resistance - Elizabethkingia anophelis JM-87
KEGG pathway een01502
Organism: Elizabethkingia anophelis JM-87 (Prokaryotes > Bacteria > Bacteroidota > Elizabethkingia)
The steps and any description are KEGG's general ones. This genome's genes are matched to them by orthology.
Class: Human Diseases > Drug resistance: antimicrobial

## Genes
- BBD30_09665: D-alanine--D-alanine ligase A [K01921; EC 6.3.2.4]
- BBD30_06670: bifunctional UDP-N-acetylmuramoyl-tripeptide:D-alanyl-D-alanine ligase/alanine racemase [K01798; EC 5.1.1.1, 6.3.2.10]
- BBD30_17205: UDP-N-acetylmuramoyl-tripeptide--D-alanyl-D-alanine ligase [K01929; EC 6.3.2.10]
- BBD30_06280: phospho-N-acetylmuramoyl-pentapeptide-transferase [K01000; EC 2.7.8.13]
- BBD30_06265: undecaprenyldiphospho-muramoylpentapeptide beta-N-acetylglucosaminyltransferase [K02563; EC 2.4.1.227]
- BBD30_04090: vancomycin B-type resistance protein [K18346]
